Arginine and proline metabolism in an organism or community that the file does not name
Subsystem of Glutamicibacter_sp_S15_bc15_testmultiplegenomes (TheMEMOLab/SalmonMicrobialGenomeAtlas_SMGA), a genome-scale metabolic model of an organism or community that the file does not name. It holds 22 reactions and 28 genes.

reaction | equation | compartment | EC | gene rule | PMID
cis-4-Hydroxy-D-proline:oxygen oxidoreductase (deaminating) | cis-4-Hydroxy-D-proline + O2 → 1-Pyrroline-4-hydroxy-2-carboxylate + Hydrogen peroxide + H+ | cytosol | - | Glutamicibacter_sp._S15_bc15__testmultiplegenomes.RAST.CDS.2770 or Glutamicibacter_sp._S15_bc15__testmultiplegenomes.RAST.CDS.2771 | -
Trans-aconitate methyltransferase | trans-Aconitate + S-Adenosyl-L-methionine → E-3-carboxy-2-pentenedioate 6-methyl ester + S-Adenosyl-L-homocysteine | cytosol | 2.1.1.144 | Glutamicibacter_sp._S15_bc15__testmultiplegenomes.RAST.CDS.2794 | -
acetylornithine transaminase | N(2)-acetyl-L-ornithine + 2-Oxoglutarate ⇌ 2-acetamido-5-oxopentanoate + L-glutamate | cytosol | 2.6.1.11 | Glutamicibacter_sp._S15_bc15__testmultiplegenomes.RAST.CDS.1800 | -
glutamate 5-kinase | ATP + L-glutamate → ADP + L-Glutamate 5-phosphate | cytosol | 2.7.2.11 | Glutamicibacter_sp._S15_bc15__testmultiplegenomes.RAST.CDS.2677 or Glutamicibacter_sp._S15_bc15__testmultiplegenomes.RAST.CDS.2679 or Glutamicibacter_sp._S15_bc15__testmultiplegenomes.RAST.CDS.2678 | -
Glutamate-5-semialdehyde dehydrogenase, reversible | L-Glutamate 5-phosphate + H+ + NADPH ⇌ L-Glutamate 5-semialdehyde + NADP+ + phosphate | cytosol | - | Glutamicibacter_sp._S15_bc15__testmultiplegenomes.RAST.CDS.2676 | -
ornithine transacetylase | N(2)-acetyl-L-ornithine + L-glutamate ⇌ N-acetyl-L-glutamate(2-) + Ornithine | cytosol | 2.3.1.35 | Glutamicibacter_sp._S15_bc15__testmultiplegenomes.RAST.CDS.1798 | -
acetylglutamate kinase | N-acetyl-L-glutamate(2-) + ATP → N-acetyl-L-gamma-glutamyl phosphate(3-) + ADP | cytosol | 2.7.2.8 | Glutamicibacter_sp._S15_bc15__testmultiplegenomes.RAST.CDS.1799 | -
ornithine cyclodeaminase | Ornithine → Ammonium + L-proline | cytosol | 4.3.1.12 | Glutamicibacter_sp._S15_bc15__testmultiplegenomes.RAST.CDS.1194 | -
L-ProlineNADP+ 5-oxidoreductase | NADP+ + L-proline ⇌ 1-Pyrroline-5-carboxylate + 2 H+ + NADPH | cytosol | - | Glutamicibacter_sp._S15_bc15__testmultiplegenomes.RAST.CDS.3366 | -
L-ProlineNAD+ 5-Oxidoreductase | NAD+ + L-proline → 1-Pyrroline-5-carboxylate + 2 H+ + NADH | cytosol | 1.5.1.2, 1.5.99.8 | Glutamicibacter_sp._S15_bc15__testmultiplegenomes.RAST.CDS.3366 | -
Proline Dehydrogenase | FAD + L-proline → 1-Pyrroline-5-carboxylate + FADH2 + H+ | cytosol | 1.5.-.-, 1.5.99.8 | Glutamicibacter_sp._S15_bc15__testmultiplegenomes.RAST.CDS.3588 | -
Agmantine deiminase | agmatinium(2+) + H2O → N-Carbamoylputrescine + Ammonium | cytosol | - | Glutamicibacter_sp._S15_bc15__testmultiplegenomes.RAST.CDS.3896 | -
N-Carbamoylputrescine amidase | H2O + 2 H+ + N-Carbamoylputrescine → CO2 + Ammonium + Putrescine | cytosol | - | Glutamicibacter_sp._S15_bc15__testmultiplegenomes.RAST.CDS.3897 | -
allophanate hydrolase | Allophanate + H2O + 3 H+ → 2 CO2 + 2 Ammonium | cytosol | 3.5.1.54 | Glutamicibacter_sp._S15_bc15__testmultiplegenomes.RAST.CDS.1182 and Glutamicibacter_sp._S15_bc15__testmultiplegenomes.RAST.CDS.1182 | -
amidase | 4-Guanidinobutanamide + H2O → 4-Guanidinobutanoate + Ammonium | cytosol | 3.5.1.4 | Glutamicibacter_sp._S15_bc15__testmultiplegenomes.RAST.CDS.392 | -
4-Guanidinobutanoate amidinohydrolase | 4-Guanidinobutanoate + H2O ⇌ 4-Aminobutanoate + Urea | cytosol | - | Glutamicibacter_sp._S15_bc15__testmultiplegenomes.RAST.CDS.1122 | -
urease | H2O + 2 H+ + Urea → CO2 + 2 Ammonium | cytosol | 3.5.1.5 | (Glutamicibacter_sp._S15_bc15__testmultiplegenomes.RAST.CDS.2647 and Glutamicibacter_sp._S15_bc15__testmultiplegenomes.RAST.CDS.2646 and Glutamicibacter_sp._S15_bc15__testmultiplegenomes.RAST.CDS.2648 and Glutamicibacter_sp._S15_bc15__testmultiplegenomes.RAST.CDS.2649) or ((Glutamicibacter_sp._S15_bc15__testmultiplegenomes.RAST.CDS.2650 or Glutamicibacter_sp._S15_bc15__testmultiplegenomes.RAST.CDS.2651) and Glutamicibacter_sp._S15_bc15__testmultiplegenomes.RAST.CDS.2653 and Glutamicibacter_sp._S15_bc15__testmultiplegenomes.RAST.CDS.2652) | -
amidase | H2O + 2-Phenylacetamide → Ammonium + phenylacetate | cytosol | 3.5.1.11, 3.5.1.4 | Glutamicibacter_sp._S15_bc15__testmultiplegenomes.RAST.CDS.392 | -
amidase | Acetamide + H2O → Acetate + Ammonium | cytosol | 3.5.1.4 | Glutamicibacter_sp._S15_bc15__testmultiplegenomes.RAST.CDS.392 | -
amidase | Acrylamide + H2O → acrylate + Ammonium | cytosol | 3.5.1.4 | Glutamicibacter_sp._S15_bc15__testmultiplegenomes.RAST.CDS.392 | -
Creatinine iminohydrolase | creatinine + H2O + H+ ⇌ N-Methylhydantoin + Ammonium | cytosol | - | Glutamicibacter_sp._S15_bc15__testmultiplegenomes.RAST.CDS.203 | -
methylthioadenosine nucleosidase | 5-Methylthioadenosine + H2O → 5-Methylthio-D-ribose + Adenine | cytosol | 3.2.2.16, 3.2.2.9 | Glutamicibacter_sp._S15_bc15__testmultiplegenomes.RAST.CDS.1721 and Glutamicibacter_sp._S15_bc15__testmultiplegenomes.RAST.CDS.1721 | -